Pyruvate metabolism in Homo sapiens
Subsystem of Recon2.v04 (opencobra/cobratoolbox), a genome-scale metabolic model of Homo sapiens. It holds 32 reactions and 40 genes.

1. acetyl-CoA hydrolase, EC 3.1.2.1
   Water + Acetyl-CoA -> proton + Coenzyme A + acetate  (cytosol)
   Genes: ACOT12
   Evidence: PMID 16951743, 16951744, 6109001
   Note: NCD. measured in rat brain; 78.7 % identical enzyme cloned from human liver cDNA

2. acetone monooxygenase
   O2 + proton + Nicotinamide adenine dinucleotide phosphate - reduced + Acetone -> Water + Nicotinamide adenine dinucleotide phosphate + hydroxyacetone  (cytosol)
   Genes: CYP2E1
   Evidence: PMID 1537826, 16037240, 8853285
   Note: stoichiometry described in Thornalley PJ. Gen Pharmacol. 1996 Jun;27(4):565-73. PMID: 8853285 NCD

3. acetol monooxygenase
   O2 + proton + Nicotinamide adenine dinucleotide phosphate - reduced + hydroxyacetone -> 2 Water + Nicotinamide adenine dinucleotide phosphate + methylglyoxal  (cytosol)
   Genes: CYP2E1
   Evidence: PMID 1537826, 16037240, 8853285
   Note: stoichiometry described in Thornalley PJ. Gen Pharmacol. 1996 Jun;27(4):565-73. PMID: 8853285 NCD

4. aldose reductase (methylglyoxal), EC 1.1.1.21
   proton + Nicotinamide adenine dinucleotide phosphate - reduced + methylglyoxal -> Nicotinamide adenine dinucleotide phosphate + hydroxyacetone  (cytosol)
   Genes: (AKR1A1) or (AKR7A2) or (AKR1A1) or (AKR1B1)
   Evidence: PMID 12071861, 1537826, 9823300

5. aldose reductase (acetol), EC 1.1.1.21
   proton + Nicotinamide adenine dinucleotide phosphate - reduced + hydroxyacetone -> Nicotinamide adenine dinucleotide phosphate + (S)-propane-1,2-diol  (cytosol)
   Genes: (AKR1A1) or (AKR7A2) or (AKR1A1) or (AKR1B1)
   Evidence: PMID 12071861, 1537826, 9823300

6. alcohol dehydrogenase (L-1,2-propanediol), EC 1.1.1.1
   Nicotinamide adenine dinucleotide + (S)-propane-1,2-diol -> proton + Nicotinamide adenine dinucleotide - reduced + (S)-lactaldehyde  (cytosol)
   Genes: (ADH6) or (ADH1B) or (ADH1B and ADH1A) or (ADH5) or (ADH1C) or (PTGR3) or (ADHFE1) or (ADH4) or (ADH1A) or (ADH1C and ADH1A) or (PTGR3) or (ADH1B and ADH1C) or (ADH7)
   Evidence: PMID 15987839, 2296157

7. alcohol dehydrogenase (L-lactaldehyde), EC 1.2.1.49
   Nicotinamide adenine dinucleotide + (S)-lactaldehyde -> proton + Nicotinamide adenine dinucleotide - reduced + methylglyoxal  (cytosol)
   Genes: (ADH1C) or (ADHFE1) or (ADH1C and ADH1A) or (ADH4) or (ADH6) or (PTGR3) or (ADH1B and ADH1A) or (ADH5) or (ADH1A) or (ADH1B) or (PTGR3) or (ADH7) or (ADH1B and ADH1C)
   Evidence: PMID 15987839, 2296157

8. D-Lactaldehyde:NAD+ 1-oxidoreductase, EC 1.1.1.21
   proton + Nicotinamide adenine dinucleotide - reduced + methylglyoxal -> Nicotinamide adenine dinucleotide + (R)-lactaldehyde  (cytosol)
   Genes: AKR7A2
   Evidence: PMID 12071861, 9823300

9. alcohol dehydrogenase (D-lactaldehyde), EC 1.1.1.78
   Nicotinamide adenine dinucleotide + (R)-lactaldehyde -> proton + Nicotinamide adenine dinucleotide - reduced + methylglyoxal  (cytosol)
   Genes: (ADH1C) or (ADHFE1) or (ADH1C and ADH1A) or (ADH4) or (ADH6) or (PTGR3) or (ADH1B and ADH1A) or (ADH5) or (ADH1A) or (ADH1B) or (PTGR3) or (ADH7) or (ADH1B and ADH1C)
   Evidence: PMID 15987839, 2296157

10. lactoylglutathione lyase, EC 4.4.1.5
   methylglyoxal + Reduced glutathione -> (R)-S-lactoylglutathionate(1-)  (cytosol)
   Genes: GLO1
   Evidence: PMID 7684374, 8449929

11. hydroxyacylglutathione hydrolase, EC 3.1.2.6
   Water + (R)-S-lactoylglutathionate(1-) -> proton + Reduced glutathione + (R)-lactate  (cytosol)
   Genes: (HAGH) or (HAGHL) or (HAGHL)
   Evidence: PMID 15117945, 8550579

12. D-Lactaldehyde:NAD+ oxidoreductase (glutathione-formylating), EC 1.1.1.1
   Nicotinamide adenine dinucleotide + (R)-lactaldehyde + Reduced glutathione <-> proton + Nicotinamide adenine dinucleotide - reduced + (R)-S-lactoylglutathionate(1-)  (cytosol)
   Genes: ADH5
   Note: EC 1.2.1.1 NCD

13. D-lactate dehydrogenase, EC 1.1.1.28
   Nicotinamide adenine dinucleotide + (R)-lactate <-> proton + pyruvate + Nicotinamide adenine dinucleotide - reduced  (cytosol)
   Genes: (LDHD) or (LDHD)
   Evidence: PMID 11955284, 12127981
   Note: See also LDL_L. D-lactate metabolism measured in rat mitochondria; probably depend on D-LDH activity in matrix plus transport activity across mitochondrial membrane; putative human D-LDH cloned ; D-lactate formed in nanomolar concentrations via the methylglyoxal pathway; D- -hydroxy acid dehydrogenase (EC 1.1.99.6)

14. 2-Oxopropanal:NADP+ oxidoreductase Pyruvate metabolism EC:1.2.1.49
   Water + Nicotinamide adenine dinucleotide phosphate + methylglyoxal <-> 2 proton + pyruvate + Nicotinamide adenine dinucleotide phosphate - reduced  (cytosol)
   Evidence: PMID 20958, 4383524, 4391087, 6014, 7107625, 7107626, 7144586, 7763257, 7993370
   Note: IT added 2 protons (are there really 2 protons produced?)

15. lactaldehyde dehydrogenase, EC 1.2.1.21
   Water + Nicotinamide adenine dinucleotide + (R)-lactaldehyde -> 2 proton + Nicotinamide adenine dinucleotide - reduced + (R)-lactate  (cytosol)
   Genes: (ALDH3A1) or (ALDH9A1) or (ALDH1A2) or (ALDH3A2) or (ALDH3B2) or (ALDH1A2) or (ALDH3B1) or (ALDH1A1) or (ALDH1A2) or (ALDH7A1) or (ALDH1A3)
   Evidence: PMID 15987839, 2296157, 6487654
   Note: JLR- added irreversible form of LCAD

16. Propane-1,2-diol:NAD+ 1-oxidoreductase, EC 1.1.1.21
   proton + Nicotinamide adenine dinucleotide - reduced + (R)-lactaldehyde -> Nicotinamide adenine dinucleotide + (R)-propane-1,2-diol  (cytosol)
   Genes: AKR7A2
   Evidence: PMID 12071861, 9823300

17. alcohol dehydrogenase (D-1,2-propanediol), EC 1.1.1.1
   Nicotinamide adenine dinucleotide + (R)-propane-1,2-diol -> proton + Nicotinamide adenine dinucleotide - reduced + (R)-lactaldehyde  (cytosol)
   Genes: (ADH4) or (PTGR3) or (ADH1B) or (ADH5) or (ADH7) or (ADH1B and ADH1A) or (ADH1A) or (ADH6) or (ADHFE1) or (ADH1B and ADH1C) or (ADH1C and ADH1A) or (PTGR3) or (ADH1C)
   Evidence: PMID 15987839, 2296157

18. Propane-1,2-diol:NADP+ 1-oxidoreductase, EC 1.1.1.21
   proton + Nicotinamide adenine dinucleotide phosphate - reduced + (R)-lactaldehyde -> Nicotinamide adenine dinucleotide phosphate + (R)-propane-1,2-diol  (cytosol)
   Genes: (AKR7A2) or (AKR1B1) or (AKR1A1) or (AKR1A1)
   Evidence: PMID 12071861, 1537826, 9823300

19. lactaldehyde dehydrogenase, EC 1.2.1.21
   Water + Nicotinamide adenine dinucleotide + (S)-lactaldehyde -> 2 proton + Nicotinamide adenine dinucleotide - reduced + (S)-lactate  (cytosol)
   Genes: (ALDH3A1) or (ALDH9A1) or (ALDH1A2) or (ALDH3A2) or (ALDH3B2) or (ALDH1A2) or (ALDH3B1) or (ALDH1A1) or (ALDH1A2) or (ALDH7A1) or (ALDH1A3)
   Evidence: PMID 15987839, 2296157, 6487654
   Note: JLR- added irreversible form of LCAD

20. L-Lactate dehydrogenase, cytosolic/mitochondrial
   2 Ferricytochrome c [mitochondrion] + (S)-lactate [cytosol] -> 2 proton [cytosol] + pyruvate [cytosol] + 2 Ferrocytochrome C [mitochondrion]
   Genes: CYB5D1
   Evidence: PMID 18831974
   Note: NCD/TDV. This reaction exists in yeast, but no evidence could be found this exists in humans. However, there may be intramitochondrial lactate dehydrogenase and lactate transport into mitochondria

21. hydroxyacylglutathione hydrolase, mitochondrial, EC 3.1.2.6
   Water + (R)-S-lactoylglutathionate(1-) -> proton + (R)-lactate + Reduced glutathione  (mitochondrion)
   Genes: HAGH
   Evidence: PMID 15117945, 8550579

22. lactaldehyde dehydrogenase, mitochondrial, EC 1.2.1.3
   Water + Nicotinamide adenine dinucleotide + (R)-lactaldehyde -> 2 proton + Nicotinamide adenine dinucleotide - reduced + (R)-lactate  (mitochondrion)
   Genes: (ALDH6A1) or (ALDH5A1) or (ALDH4A1) or (ALDH18A1) or (ALDH2) or (ALDH5A1) or (ALDH1B1) or (ALDH4A1)
   Evidence: PMID 15987839, 2296157, 6487654
   Note: JLR- added irreversible form of LCAD added rxn for D-lac - NCD

23. lactaldehyde dehydrogenase, mitochondrial, EC 1.2.1.3
   Water + Nicotinamide adenine dinucleotide + (S)-lactaldehyde -> 2 proton + Nicotinamide adenine dinucleotide - reduced + (S)-lactate  (mitochondrion)
   Genes: (ALDH6A1) or (ALDH5A1) or (ALDH4A1) or (ALDH18A1) or (ALDH2) or (ALDH5A1) or (ALDH1B1) or (ALDH4A1)
   Evidence: PMID 15987839, 2296157, 6487654

24. L-lactate dehydrogenase, EC 1.1.1.27
   Nicotinamide adenine dinucleotide + (S)-lactate <-> proton + Nicotinamide adenine dinucleotide - reduced + pyruvate  (mitochondrion)
   Genes: (LDHA) or (LDHB) or (LDHD)
   Evidence: PMID 15987839, 9927705
   Note: This follows the convention of L-LACtm Also see LDL_D.

25. pyruvate carboxylase, EC 6.4.1.1
   pyruvate + ATP + Bicarbonate -> proton + ADP + hydrogenphosphate + Oxaloacetate  (mitochondrion)
   Genes: (PC) or (PC)
   Evidence: PMID 6548474
   Note: TV Metabolism at a glance

26. malic enzyme (NAD), mitochondrial, EC 1.1.1.40
   Nicotinamide adenine dinucleotide + (S)-malate(2-) -> carbon dioxide + Nicotinamide adenine dinucleotide - reduced + pyruvate  (mitochondrion)
   Genes: ME2

27. malic enzyme (NADP), EC 1.1.1.40
   Nicotinamide adenine dinucleotide phosphate + (S)-malate(2-) -> pyruvate + Nicotinamide adenine dinucleotide phosphate - reduced + carbon dioxide  (cytosol)
   Genes: ME1
   Evidence: PMID 1993674

28. malic enzyme (NADP), mitochondrial, EC 1.1.1.40
   Nicotinamide adenine dinucleotide phosphate + (S)-malate(2-) -> Nicotinamide adenine dinucleotide phosphate - reduced + carbon dioxide + pyruvate  (mitochondrion)
   Genes: (ME2) or (ME3)
   Evidence: PMID 1993674

29. methylglyoxal synthase, EC 4.2.3.3
   Dihydroxyacetone phosphate -> hydrogenphosphate + methylglyoxal  (cytosol)
   Evidence: PMID 1537826, 16037240, 8853285
   Note: Previously EC 4.2.99.11 this rxn represents the enzymatic conversion or non-enzymatic fragmentation of dhap to mthgxl - NCD

30. methyglyoxylate synthase 2 (from g3p), EC 4.2.3.3
   Glyceraldehyde 3-phosphate -> hydrogenphosphate + methylglyoxal  (cytosol)
   Evidence: PMID 1537826, 16037240, 8853285
   Note: this rxn also represents the enzymatic conversion or non-enzymatic fragmentation of g3p to mthgxl - NCD

31. Acetyl-CoA hydrolase Pyruvate metabolism EC:3.1.2.1
   Water + Acetyl-CoA -> proton + Coenzyme A + acetate  (mitochondrion)
   Genes: ACOT12
   Evidence: PMID 11322891, 12545200, 16951743, 34392, 6151837, 7696329

32. Transport reaction
   dUMP [mitochondrion] -> dUMP [cytosol]
   Evidence: PMID 12657464, 14519855, 16194150